Pathway: Ascorbate and aldarate metabolism - Bacillus subtilis QB928
KEGG pathway bsq00053
Organism: Bacillus subtilis QB928 (Prokaryotes > Bacteria > Bacilli > Bacillus)
Genes are placed on KEGG's reference pathway by orthology. The organism may not use every step.
Class: Metabolism > Carbohydrate metabolism

Reactions
- UDP-glucose => UDP-glucuronate. UDP-glucose + H2O + 2 NAD+ <=> UDP-glucuronate + 2 NADH + 2 H+ (R00286, EC 1.1.1.22). Catalysed by UDPglucose 6-dehydrogenase: ytcA (B657_30860), tuaD (B657_35580), ywqF (B657_36230).
- L-Ribulose 5-phosphate <=> D-Xylulose 5-phosphate (R05850, EC 5.1.3.4). Catalysed by L-ribulose-5-phosphate 4-epimerase: araD (B657_28780).
- D-Glucuronolactone <=> D-Glucarate. D-Glucuronolactone + NAD+ + 2 H2O <=> D-Glucarate + NADH + H+ (R02957, EC 1.2.1.3). Catalysed by aldehyde dehydrogenase (NAD+): dhaS (B657_19310), ywdH (B657_37960), aldY (B657_38830), aldX (B657_39860).
- D-Glucarate <=> 5-Dehydro-4-deoxy-D-glucarate. D-Glucarate <=> 5-Dehydro-4-deoxy-D-glucarate + H2O (R02752, EC 4.2.1.40). Catalysed by glucarate dehydratase: gudD (B657_02490).
- 5-Dehydro-4-deoxy-D-glucarate <=> 2,5-Dioxopentanoate. 5-Dehydro-4-deoxy-D-glucarate <=> 2,5-Dioxopentanoate + H2O + CO2 (R02279, EC 4.2.1.41). Catalysed by 5-dehydro-4-deoxyglucarate dehydratase: ycbC (B657_02460).
- 2,5-Dioxopentanoate <=> 2-Oxoglutarate. 2,5-Dioxopentanoate + NADP+ + H2O <=> 2-Oxoglutarate + NADPH + H+ (R00264, EC 1.2.1.3). Catalysed by aldehyde dehydrogenase (NAD+): dhaS, ywdH, aldY, aldX.
- D-Glucarate <=> 2-Dehydro-3-deoxy-D-glucarate. D-Glucarate <=> 2-Dehydro-3-deoxy-D-glucarate + H2O (R08056, EC 4.2.1.40). Catalysed by glucarate dehydratase: gudD.
- D-Galactarate <=> 5-Dehydro-4-deoxy-D-glucarate. D-Galactarate <=> 5-Dehydro-4-deoxy-D-glucarate + H2O (R05608, EC 4.2.1.42). Catalysed by galactarate dehydratase: garD (B657_02510).
